Amino acids and related molecules in an organism or community that the file does not name
Subsystem of P2_D12 (Mvgnu/glyclact), a genome-scale metabolic model of an organism or community that the file does not name. It holds 6 reactions and 2 genes.
The model file names no subsystems; reactions are grouped by the subsystem or pathway that their identifiers have in BiGG, VMH, KEGG or MetaCyc, so a group may be only a fragment of its pathway.

reaction | equation | compartment | EC | gene rule | PMID
DAAOP: D alanyl aminopeptidase | D-Alanyl-D-alanine + H2O → 2 D-Alanine | extracellular space | 3.4.13.22 | JOLBCOOK_00683 | -
METSR_R1: L methionine R oxide reductase  trdrd | L methionine R oxide + Reduced thioredoxin → H2O + L-Methionine + Oxidized thioredoxin | cytosol | - | - | -
METSR_S1: L methionine S oxide reductase  trdrd | L Methionine S oxide + Reduced thioredoxin → H2O + L-Methionine + Oxidized thioredoxin | cytosol | 1.8.4.13, 1.8.4.14 | - | -
SALADC2: Sulfinoalanine decarboxylase | L-Cysteate + H+ → CO2 + Taurine | cytosol | 4.1.1.15, 4.1.1.29 | - | -
SHSL3: O succinylhomoserine lyase  methanethiol | Methanethiol + O-Succinyl-L-homoserine → H+ + L-Methionine + Succinate | cytosol | 4.2.99.9 | - | -
TRPAS1: Tryptophanase  L cysteine | L-Cysteine + H2O → Hydrogen sulfide + Ammonium + Pyruvate | cytosol | 4.4.1.1, 4.4.1.28, 4.4.1.8 | JOLBCOOK_00384 | -